AGORA2 Clostridium clostridioforme CM201: Glutamate metabolism
Organism: Clostridium clostridioforme CM201
9 reactions and 27 genes.

reaction | equation | compartment | EC | gene rule | PMID
D-alanine transaminase | 2-Oxoglutarate + D-alanine <=> D-Glutamate + Pyruvate | cytosol | 2.6.1.21 | g.32465.CDS.4058 | -
glutamate racemase | D-Glutamate <=> L-glutamate | cytosol | 5.1.1.3 | g.32465.CDS.535 or g.32465.CDS.58 | -
Glutamine Synthetase | ATP + L-glutamate + Ammonium => ADP + L-glutamine + H+ + phosphate | cytosol | 6.3.1.2 | 999410.3.2064_19.peg or 999410.3.327_18.peg | -
L-Glutamate:NADP+ oxidoreductase (transaminating) | 2 L-glutamate + NADP+ <=> 2-Oxoglutarate + L-glutamine + H+ + NADPH | cytosol | 1.4.1.13 | (g.32465.CDS.2862 or g.32465.CDS.4817 or g.32465.CDS.517) and (g.32465.CDS.2754 or g.32465.CDS.5444 or g.32465.CDS.3258 or g.32465.CDS.4455) | -
glutamate dehydrogenase (NADP) | L-glutamate + H2O + NADP+ <=> 2-Oxoglutarate + H+ + NADPH + Ammonium | cytosol | 1.4.1.4 | 999410.3.1485_8.peg or 999410.3.1495.peg | -
glutamate synthase (NADH2) | 2-Oxoglutarate + L-glutamine + H+ + NADH => 2 L-glutamate + NAD+ | cytosol | 1.4.1.13 | 999410.3.2761_1.peg or 999410.3.2762_2.peg or 999410.3.3769_2.peg or 999410.3.3922_2.peg or 999410.3.4900_1.peg or 999410.3.5616_2.peg | -
Glutamate Decarboxylase | L-glutamate + H+ => 4-Aminobutanoate + CO2 | cytosol | 4.1.1.15 | g.32465.CDS.1106 | -
glutamate dehydrogenase (NAD) | L-glutamate + H2O + NAD+ => 2-Oxoglutarate + H+ + NADH + Ammonium | cytosol | 1.4.1.4 | 999410.3.1495.peg | -
glutamate synthase (NADPH) | 2-Oxoglutarate + L-glutamine + H+ + NADPH => 2 L-glutamate + NADP+ | cytosol | 1.4.1.13 | 999410.3.peg.2761 or 999410.3.peg.2762 or 999410.3.peg.3769 or 999410.3.peg.3922 or 999410.3.peg.4900 or 999410.3.peg.5616 | -